One subsystem of gxh1_transposed_filled_constrained (YahyaFarooqi/AntiGEM), a genome-scale metabolic model of Bacillus subtilis subsp. subtilis str. 168: 24 reactions and 24 genes.
The model file names no subsystems; reactions are grouped by the subsystem or pathway that their identifiers have in BiGG, VMH, KEGG or MetaCyc, so a group may be only a fragment of its pathway.

- Chorismate + L-Glutamine => 4-amino-4-deoxychorismate + L-Glutamate in the cytosol. 4-amino-4-deoxychorismate synthase (EC 2.6.1.85), encoded by pabB [BSU00740] and pabA [BSU00750].
- 4-amino-4-deoxychorismate => 4-Aminobenzoate + H+ + Pyruvate in the cytosol. 4-aminobenzoate synthase (EC 4.1.3.38), encoded by pabC [BSU00760].
- Glyceraldehyde 3-phosphate + H+ + Pyruvate => CO2 + 1-deoxy-D-xylulose 5-phosphate in the cytosol. 1-deoxy-D-xylulose 5-phosphate synthase (EC 2.2.1.7), encoded by dxs [BSU24270].
- 1-deoxy-D-xylulose 5-phosphate + H+ + NADPH => 2-C-methyl-D-erythritol 4-phosphate + NADP+ in the cytosol. 1-deoxy-D-xylulose reductoisomerase (EC 1.1.1.267), encoded by dxr [BSU16550].
- 2-C-methyl-D-erythritol 4-phosphate + CTP + H+ => 4-(cytidine 5'-diphospho)-2-C-methyl-D-erythritol + Diphosphate in the cytosol. 2-C-methyl-D-erythritol 4-phosphate cytidylyltransferase (EC 2.7.7.60), encoded by ispD [BSU00900].
- 4-(cytidine 5'-diphospho)-2-C-methyl-D-erythritol + ATP => 2-phospho-4-(cytidine 5'-diphospho)-2-C-methyl-D-erythritol + ADP + H+ in the cytosol. 4-(cytidine 5'-diphospho)-2-C-methyl-D-erythritol kinase (EC 2.7.1.148), encoded by ispE [BSU00460].
- 2-phospho-4-(cytidine 5'-diphospho)-2-C-methyl-D-erythritol => 2-C-methyl-D-erythritol 2,4-cyclodiphosphate + CMP in the cytosol. 2-C-methyl-D-erythritol 2,4-cyclodiphosphate synthase (EC 4.6.1.12), encoded by ispF [BSU00910].
- 2-C-methyl-D-erythritol 2,4-cyclodiphosphate + NADH => 1-hydroxy-2-methyl-2-(E)-butenyl 4-diphosphate + H2O + NAD+ in the cytosol. 2C-methyl-D-erythritol 2,4 cyclodiphosphate dehydratase, encoded by ispG [BSU25070].
- 1-hydroxy-2-methyl-2-(E)-butenyl 4-diphosphate + H+ + NADH => Dimethylallyl diphosphate + H2O + NAD+ in the cytosol. 1-hydroxy-2-methyl-2-(E)-butenyl 4-diphosphate reductase (dmpp) (EC 1.17.1.2), encoded by ispH [BSU25160].
- Dimethylallyl diphosphate + Isopentenyl diphosphate => Geranyl diphosphate + Diphosphate in the cytosol. Dimethylallyltranstransferase (EC 2.5.1.1), encoded by ispA [BSU24280].
- Geranyl diphosphate + Isopentenyl diphosphate => Farnesyl diphosphate + Diphosphate in the cytosol. Geranyltranstransferase (EC 2.5.1.10), encoded by ispA [BSU24280].
- 1-hydroxy-2-methyl-2-(E)-butenyl 4-diphosphate + H+ + NADH => H2O + Isopentenyl diphosphate + NAD+ in the cytosol. 1-hydroxy-2-methyl-2-(E)-butenyl 4-diphosphate reductase (ipdp) (EC 1.17.1.2), encoded by ispH [BSU25160].
- ATP + Dihydropteroate + L-Glutamate => ADP + 7,8-Dihydrofolate + H+ + Phosphate in the cytosol. Dihydrofolate synthase (EC 6.3.2.12, 6.3.2.17), encoded by folC [BSU28080].
- 7,8-Dihydrofolate + H+ + NADPH <=> NADP+ + 5,6,7,8-Tetrahydrofolate in the cytosol. Dihydrofolate reductase (EC 1.5.1.3), encoded by dfrA [BSU21810].
- L-Aspartate + O2 => Hydrogen peroxide + H+ + Iminoaspartate in the cytosol. L-aspartate oxidase (EC 1.4.3.16), encoded by nadB [BSU27870].
- Dihydroxyacetone phosphate + Iminoaspartate => 2 H2O + Phosphate + Quinolinate in the cytosol. Quinolinate synthase (EC 2.5.1.72), encoded by nadA [BSU27850].
- 2 H+ + 5-Phospho-alpha-D-ribose 1-diphosphate + Quinolinate => CO2 + Nicotinate D-ribonucleotide + Diphosphate in the cytosol. Nicotinate-nucleotide diphosphorylase (carboxylating) (EC 2.4.2.19), encoded by nadC [BSU27860].
- GTP + H2O => 2-Amino-4-hydroxy-6-(erythro-1,2,3-trihydroxypropyl)dihydropteridine triphosphate + Formate + H+ in the cytosol. GTP cyclohydrolase I (EC 3.5.4.16), encoded by folEA [BSU22780].
- ATP + NAD+ => ADP + H+ + NADP+ in the cytosol. NAD kinase (EC 2.7.1.23), encoded by ppnKA [BSU11610].
- ATP + Deamino-NAD+ + Ammonium => AMP + H+ + NAD+ + Diphosphate in the cytosol. NAD synthase (nh3) (EC 6.3.5.1, 6.3.1.5), encoded by nadE [BSU03130].
- 2-Succinyl-6-hydroxy-2,4-cyclohexadiene-1-carboxylate => H2O + O-Succinylbenzoate in the cytosol. O-succinylbenzoate-CoA synthase (EC 4.2.1.113), encoded by menC [BSU30780].
- ATP + CoA + O-Succinylbenzoate => AMP + Diphosphate + O-Succinylbenzoyl-CoA in the cytosol. O-succinylbenzoate-CoA ligase (EC 6.2.1.26), encoded by menE [BSU30790].
- O-Succinylbenzoyl-CoA => CoA + 1,4-Dihydroxy-2-naphthoate in the cytosol. Naphthoate synthase (EC 4.1.3.36), encoded by menB [BSU30800].
- Chorismate <=> Isochorismate in the cytosol. Isochorismate synthase (EC 5.4.4.2), encoded by menF [BSU30830] or dhbC [BSU31990].

Genes: pabC, pabB, pabA, nadB, ispE, dfrA, folC, ispA, ispH, folEA, dxr, dxs, ispF, ppnKA, nadE, ispG, ispD, nadC, menB, nadA, menE, menC, menF, dhbC

Subsystem: Cofactor and Prosthetic Group Biosynthesis